Erysipelotrichaceae bacterium 5_2_54FAA (cgj-tang/MAMBO_MCMC_run): Terpenoid backbone biosynthesis
Organism: Erysipelotrichaceae bacterium
5 reactions and 3 genes.
The model file names no subsystems; reactions are grouped by the subsystem or pathway that their identifiers have in BiGG, VMH, KEGG or MetaCyc, so a group may be only a fragment of its pathway.

- 1-hydroxy-2-methyl-2-(E)-butenyl 4-diphosphate + H+ + NADPH <-> Dimethylallyl diphosphate + H2O + NADP+ in the cytosol. 4-hydroxy-3-methylbut-2-enyl diphosphate reductase (NADP), reversible (EC 1.17.1.2), encoded by 0000000.0.peg.951.
- 1-deoxy-D-xylulose 5-phosphate + H+ + NADPH <-> 2-C-methyl-D-erythritol 4-phosphate + NADP+ in the cytosol. 1-deoxy-D-xylulose reductoisomerase, reversible (EC 1.1.1.267), encoded by 0000000.0.peg.815.
- 1-hydroxy-2-methyl-2-(E)-butenyl 4-diphosphate + H+ + NADPH -> H2O + Isopentenyl diphosphate + NADP+ in the cytosol. isopentenyl-diphosphateNAD(P)+ oxidoreductase (EC 1.17.1.2), encoded by 0000000.0.peg.951.
- 2-trans,6-trans,10-trans-geranylgeranyl diphosphate(3-) + Isopentenyl diphosphate -> all-trans-Pentaprenyl diphosphate + Diphosphate in the cytosol. geranylgeranyltranstransferase (EC 2.5.1.81), encoded by 0000000.0.peg.1774.
- Isopentenyl diphosphate + all-trans-Pentaprenyl diphosphate -> all-trans-Hexaprenyl diphosphate + Diphosphate in the cytosol. trans-pentaprenyltranstransferase (EC 2.5.1.90), encoded by 0000000.0.peg.1774.

Genes: 0000000.0.peg.951, 0000000.0.peg.815, 0000000.0.peg.1774